Glucosinolate biosynthesis in Campylobacter jejuni subsp. jejuni 00-2538
Subsystem of 1380768.3 (emmamglass/PATHGENN), a genome-scale metabolic model of Campylobacter jejuni subsp. jejuni 00-2538. It holds 6 reactions and 1 gene.
The model file names no subsystems; reactions are grouped by the subsystem or pathway that their identifiers have in BiGG, VMH, KEGG or MetaCyc, so a group may be only a fragment of its pathway.
Identifiers like cjej:N564_01713 are KEGG genes, often of other species, which seem to stand in for this genome's matching genes.

1. 2-(2'-methylthio)ethylmalate hydroxymutase (rxn13975_c), EC 5.4.4.-
   2-(2'-Methylthio)ethylmalate ⇌ 3-(2'-Methylthio)ethylmalate  (cytosol)
   Genes: cjej:N564_01713

2. 2-(3'-methylthio)heptylmalate hydroxymutase (rxn14156_c), EC 5.4.4.-
   2-(7'-Methylthio)heptylmalate ⇌ 3-(7'-Methylthio)heptylmalate  (cytosol)
   Genes: cjej:N564_01713

3. 2-(3'-methylthio)butylmalate hydroxymutase (rxn14059_c), EC 5.4.4.-
   2-(4'-Methylthio)butylmalate ⇌ 3-(4'-Methylthio)butylmalate  (cytosol)
   Genes: cjej:N564_01713

4. 2-(3'-methylthio)pentylmalate hydroxymutase (rxn14278_c), EC 5.4.4.-
   2-(5'-Methylthio)pentylmalate ⇌ 3-(5'-Methylthio)pentylmalate  (cytosol)
   Genes: cjej:N564_01713

5. 2-(3'-methylthio)hexylmalate hydroxymutase (rxn13995_c), EC 5.4.4.-
   2-(6'-Methylthio)hexylmalate ⇌ 3-(6'-Methylthio)hexylmalate  (cytosol)
   Genes: cjej:N564_01713

6. 2-(3'-methylthio)propylmalate hydroxymutase (rxn14248_c), EC 5.4.4.-
   2-(3'-Methylthio)propylmalate ⇌ 3-(3'-Methylthio)propylmalate  (cytosol)
   Genes: cjej:N564_01713